sucrose biosynthesis III in Enterobacter hormaechei
Subsystem of Enterobacter-Hormaechei (paromita98/RECONSTRUCTION-OF-GENOME-SCALE-METABOLIC-MODEL), a genome-scale metabolic model of Enterobacter hormaechei. It holds 4 reactions and 1 gene.

1. D-glucose-6-phosphate aldose-ketose-isomerase (rxn00558_c0), EC 5.3.1.9
   D-glucose-6-phosphate ⇌ D-fructose-6-phosphate  (cytosol)
   Genes: NZ_CP035385_1_297669_299312
   KEGG R00771; MetaNetX MNXR106678

2. beta-D-Glucose 6-phosphate ketol-isomerase (rxn02380_c0), EC 5.3.1.9
   beta-D-Glucose 6-phosphate ⇌ D-fructose-6-phosphate  (cytosol)
   Genes: NZ_CP035385_1_297669_299312

3. alpha-D-Glucose 6-phosphate ketol-isomerase (rxn01977_c0), EC 5.3.1.9
   D-glucose-6-phosphate ⇌ beta-D-Glucose 6-phosphate  (cytosol)
   Genes: NZ_CP035385_1_297669_299312

4. alpha-D-Glucose 6-phosphate ketol-isomerase (rxn15364_c0), EC 5.3.1.9
   6-O-phosphonato-alpha-D-glucopyranose ⇌ 6-O-phosphonato-beta-D-fructofuranose  (cytosol)
   Genes: NZ_CP035385_1_297669_299312